# RNA polymerase - Haloferax volcanii wsp1
KEGG pathway hale03020
Organism: Haloferax volcanii wsp1 (Prokaryotes > Archaea > Methanobacteriota > Haloferax)
The steps and any description are KEGG's general ones. This genome's genes are matched to them by orthology.
Class: Genetic Information Processing > Transcription

Genes
- rpoB (G3A49_01955): DNA-directed RNA polymerase subunit B [K03044; EC 2.7.7.6]
- G3A49_01950: DNA-directed RNA polymerase subunit B'' [K03045; EC 2.7.7.6]
- G3A49_01960: DNA-directed RNA polymerase subunit A' [K03041; EC 2.7.7.6]
- rpoA2 (G3A49_01965): DNA-directed RNA polymerase subunit A'' [K03042; EC 2.7.7.6]
- G3A49_17585: DNA-directed RNA polymerase subunit D [K03047; EC 2.7.7.6]
- G3A49_08445: DNA-directed RNA polymerase subunit L [K03056; EC 2.7.7.6]
- G3A49_12500: DNA-directed RNA polymerase [K03049; EC 2.7.7.6]
- G3A49_17430: RNA polymerase Rpb4 family protein [K03051; EC 2.7.7.6]
- G3A49_01945: DNA-directed RNA polymerase subunit H [K03053; EC 2.7.7.6]
- G3A49_17555: DNA-directed RNA polymerase subunit K [K03055; EC 2.7.7.6]
- G3A49_17560: DNA-directed RNA polymerase subunit N [K03058; EC 2.7.7.6]
- G3A49_03335: DNA-directed RNA polymerase subunit P [K03059; EC 2.7.7.6]
